One subsystem of Path2Models BMID000000140709, a genome-scale metabolic model of Ochrobactrum anthropi (strain ATCC 49188 / DSM 6882 / NCTC 12168): 20 reactions and 37 genes.
The model assigns no subsystems; reactions are grouped by the KEGG pathway of their KEGG reaction, so a group may be only a fragment of its pathway. Arrows are two-way because the pipeline did not curate directions.

reaction | equation | compartment | EC | gene rule | PMID
(S)-3-Hydroxybutanoyl-CoA hydro-lyase | H2O + crotonoyl-CoA(4-) <=> (S)-3-hydroxybutanoyl-CoA(4-) | intracellular | 4.2.1.-, 4.2.1.116, 4.2.1.17, 4.2.1.55 | Oant_0715 or Oant_2535 or Oant_4031 or MetaCyc_GJIT_4081_MONOMER or MetaCyc_GJIT_43_MONOMER or MetaCyc_GJIT_533_MONOMER or MetaCyc_GJIT_722_MONOMER or MetaCyc_GJIT_880_MONOMER | -
(S)-3-Hydroxybutanoyl-CoA:NAD+ oxidoreductase | H(+) + NADH(2-) + acetoacetyl-CoA(4-) <=> (S)-3-hydroxybutanoyl-CoA(4-) + NAD(+) | intracellular | 1.1.1.157, 1.1.1.211, 1.1.1.35 | Oant_4019 or Oant_4031 or Oant_1013 or Oant_4803 | -
2-oxoadipate dehydrogenase complex | CoA + 2-oxoadipate(2-) + NAD(+) <=> NADH(2-) + CO(2) + glutaryl-CoA(5-) | intracellular | 1.2.1.52, 1.2.4.2, 1.8.1.4, 2.3.1.61 | Oant_0933 | -
Glutaryl-CoA:(acceptor) 2,3-oxidoreductase (decarboxylating) | CO(2) + crotonoyl-CoA(4-) + a reduced electron-transfer flavoprotein <=> Electron-transferring flavoprotein + glutaryl-CoA(5-) | intracellular | 1.3.8.6, 1.3.99.7 | Oant_2170 | -
2-Amino-3-carboxymuconate semialdehyde carboxy-lyase | 2 H(+) + cis,cis-2-amino-3-(3-oxoprop-1-enyl)but-2-enedioate <=> CO(2) + 2-aminomuconic 6-semialdehyde | intracellular | 4.1.1.45 | - | -
2-Aminomuconate semialdehyde:NAD+ 6-oxidoreductase | H2O + 2-aminomuconic 6-semialdehyde + NAD(+) <=> 2 H(+) + NADH(2-) + 2-Aminomuconate | intracellular | 1.2.1.32 | MetaCyc_GJIT_274_MONOMER | -
2-aminomuconate aminohydrolase | H(+) + H2O + 2-Aminomuconate <=> H(+) + NH4(+) + (3E)-2-oxohex-3-enedioate | intracellular | 3.5.99.5 | - | -
Indole-3-acetamide amidohydrolase | H2O + indole-3-acetamide <=> NH4(+) + indole-3-acetate | intracellular | 3.5.1.4 | Oant_3309 or MetaCyc_GJIT_2848_MONOMER or MetaCyc_GJIT_4318_MONOMER or MetaCyc_GJIT_1317_MONOMER or MetaCyc_GJIT_2736_MONOMER or MetaCyc_GJIT_3369_MONOMER | -
Indole-3-acetaldehyde:NAD+ oxidoreductase | H2O + indole-3-acetaldehyde + NAD(+) <=> 2 H(+) + NADH(2-) + indole-3-acetate | intracellular | 1.2.1.3 | Oant_0271 or Oant_0277 or Oant_1286 or Oant_1459 or Oant_2836 or Oant_3782 | -
3-Indoleacetonitrile aminohydrolase | H(+) + indole-3-acetonitrile + 2 H2O <=> H(+) + NH4(+) + indole-3-acetate | intracellular | 3.5.5.1 | Oant_4151 or MetaCyc_GJIT_4217_MONOMER or MetaCyc_GJIT_1039_MONOMER | -
5-Hydroxyindoleacetaldehyde:NAD+ oxidoreductase | 2 H(+) + NADH(2-) + (5-hydroxyindol-3-yl)acetate <=> (5-hydroxyindol-3-yl)acetaldehyde + H2O + NAD(+) | intracellular | 1.2.1.3 | Oant_0271 or Oant_0277 or Oant_1286 or Oant_1459 or Oant_2836 or Oant_3782 | -
5-hydroxyindoleacetaldehyde:oxygen oxidoreductase | H(+) + (5-hydroxyindol-3-yl)acetate + hydrogen peroxide <=> (5-hydroxyindol-3-yl)acetaldehyde + H2O + dioxygen | intracellular | 1.2.3.1 | Oant_0271 or Oant_0277 or Oant_1286 or Oant_1459 or Oant_2836 or Oant_3782 | -
R02670 | 2 H(+) + 2 hydrogen peroxide + 2 superoxide + Cinnavalininate <=> 2 3-hydroxyanthranilate + 4 dioxygen | intracellular | 1.11.1.21, 1.11.1.6 | Oant_3054 or Oant_4790 | -
3-Hydroxyanthranilate:oxygen 3,4-oxidoreductase (decyclizing) | H(+) + cis,cis-2-amino-3-(3-oxoprop-1-enyl)but-2-enedioate <=> 3-hydroxyanthranilate + dioxygen | intracellular | 1.13.11.6 | Oant_4402 or MetaCyc_GJIT_4475_MONOMER | -
3-Hydroxy-L-kynurenine hydrolase | H2O + 3-hydroxy-L-kynurenine zwitterion <=> H(+) + L-alanine zwitterion + 3-hydroxyanthranilate | intracellular | 3.7.1.3 | - | -
L-Kynurenine,NADPH:oxygen oxidoreductase (3-hydroxylating) | H2O + NADP(+) + 3-hydroxy-L-kynurenine zwitterion <=> H(+) + L-kynurenine zwitterion + dioxygen + NADPH | intracellular | 1.14.13.9 | - | -
L-tryptophan:oxygen 2-oxidoreductase (decarboxylating) | dioxygen + L-tryptophan zwitterion <=> CO(2) + H2O + indole-3-acetamide | intracellular | 1.13.12.3 | - | -
Indole-3-acetamide hydro-lyase | indole-3-acetamide <=> indole-3-acetonitrile + H2O | intracellular | 4.2.1.84 | - | -
Acetyl-CoA:acetyl-CoA C-acetyltransferase | CoA + acetoacetyl-CoA(4-) <=> 2 acetyl-CoA(4-) | intracellular | 2.3.1.16, 2.3.1.9 | Oant_1130 or Oant_3107 or Oant_3718 or Oant_4032 | -
R04293 | H2O + quinolinate(2-) <=> cis,cis-2-amino-3-(3-oxoprop-1-enyl)but-2-enedioate | intracellular | - | - | -

Genes: Oant_4019, Oant_4031, Oant_1013, Oant_4803, Oant_0715, Oant_2535, MetaCyc_GJIT_4081_MONOMER, MetaCyc_GJIT_43_MONOMER, MetaCyc_GJIT_533_MONOMER, MetaCyc_GJIT_722_MONOMER, MetaCyc_GJIT_880_MONOMER, Oant_1130, Oant_3107, Oant_3718, Oant_4032, Oant_2170, Oant_3054, Oant_4790, Oant_0933, Oant_4402, MetaCyc_GJIT_4475_MONOMER, Oant_0271, Oant_0277, Oant_1286, Oant_1459, Oant_2836, Oant_3782, Oant_3309, MetaCyc_GJIT_2848_MONOMER, MetaCyc_GJIT_4318_MONOMER, MetaCyc_GJIT_1317_MONOMER, MetaCyc_GJIT_2736_MONOMER, MetaCyc_GJIT_3369_MONOMER, Oant_4151, MetaCyc_GJIT_4217_MONOMER, MetaCyc_GJIT_1039_MONOMER, MetaCyc_GJIT_274_MONOMER

Subsystem: Tryptophan metabolism